Biosynthesis of various antibiotics - Amycolatopsis sp. AA4
KEGG pathway amyc00998
Organism: Amycolatopsis sp. AA4 (Prokaryotes > Bacteria > Actinomycetota > Amycolatopsis)
The steps and any description are KEGG's general ones. This genome's genes are matched to them by orthology.
Class: Metabolism > Biosynthesis of other secondary metabolites

Reactions
* Anthraniloyl-CoA => 2-Methylquinolin-4-ol. Anthraniloyl-CoA + 2 Malonyl-CoA <=> 2-Methylquinolin-4-ol + 3 CO2 + 3 CoA (R12049, EC 2.3.1.-). Catalysed by acyl carrier protein: CU254_21745, CU254_08555, CU254_00240.
* Phosphoenolpyruvate <=> 3-Phosphonopyruvate (R00661, EC 5.4.2.9). Catalysed by phosphoenolpyruvate phosphomutase: CU254_05890.
* O-Phospho-L-serine => N-[(2S)-2-Amino-2-carboxyethyl]-L-glutamate. O-Phospho-L-serine + L-Glutamate <=> N-[(2S)-2-Amino-2-carboxyethyl]-L-glutamate + Orthophosphate (R11705, EC 2.5.1.140). Catalysed by N-(2-amino-2-carboxyethyl)-L-glutamate synthase: CU254_23745.
